One subsystem of iCN718 strain model 470.1294, a genome-scale metabolic model of Acinetobacter baumannii strain 470.1294: 5 reactions and 1 gene.

1. Glucose-1-phosphate thymidylyltransferase, EC 2.7.7.24
   DTTP C10H13N2O14P3 + D-Glucose 1-phosphate + H+ → DTDPglucose + Diphosphate  (cytosol)

2. DTDPglucose 4,6-dehydratase, EC 4.2.1.46
   DTDPglucose → DTDP-4-dehydro-6-deoxy-D-glucose + H2O  (cytosol)

3. DTDP-4-dehydrorhamnose 3,5-epimerase, EC 5.1.3.13
   DTDP-4-dehydro-6-deoxy-D-glucose → DTDP-4-dehydro-6-deoxy-L-mannose  (cytosol)

4. DTDP-4-dehydrorhamnose reductase, EC 1.1.1.133
   DTDP-4-dehydro-6-deoxy-L-mannose + H+ + NADPH → DTDP-L-rhamnose + NADP+  (cytosol)

5. UDPglucose 4-epimerase
   DTDPglucose ⇌ Dtdp-galactose  (cytosol)
   Genes: ABAYE1562

Subsystem: Nucleotide sugars metabolism